A KEGG organism pathway
Organism: Brucella vulpis (Prokaryotes > Bacteria > Alphaproteobacteria > Brucella)
Projected from a reference pathway through KEGG orthologs, so not all of it need apply to this organism.

## Reaction sequence 1
1. Pyruvate => (S)-2-Acetolactate. (S)-2-Acetolactate + CO2 <=> 2 Pyruvate (R00226, EC 2.2.1.6). Catalysed by acetolactate synthase I/II/III large subunit: BF3285c1_2200, BF3285c2_0474; acetolactate synthase I/III small subunit: ilvH (BF3285c1_2199).
2. (S)-2-Acetolactate <=> 3-Hydroxy-3-methyl-2-oxobutanoic acid (R05071, EC 1.1.1.86). Catalysed by ketol-acid reductoisomerase: ilvC (BF3285c1_2193).
3. 3-Hydroxy-3-methyl-2-oxobutanoic acid => (R)-2,3-Dihydroxy-3-methylbutanoate. (R)-2,3-Dihydroxy-3-methylbutanoate + NADP+ <=> 3-Hydroxy-3-methyl-2-oxobutanoic acid + NADPH + H+ (R04440, EC 1.1.1.86). Catalysed by ketol-acid reductoisomerase: ilvC.
  Alternative to steps 2-3: (S)-2-Acetolactate => (R)-2,3-Dihydroxy-3-methylbutanoate. (R)-2,3-Dihydroxy-3-methylbutanoate + NADP+ <=> (S)-2-Acetolactate + NADPH + H+ (R04439, EC 1.1.1.86). Catalysed by ketol-acid reductoisomerase: ilvC.
4. (R)-2,3-Dihydroxy-3-methylbutanoate => 3-Methyl-2-oxobutanoic acid. (R)-2,3-Dihydroxy-3-methylbutanoate <=> 3-Methyl-2-oxobutanoic acid + H2O (R04441, EC 4.2.1.9). Catalysed by dihydroxy-acid dehydratase: BF3285c1_0585.
5. 3-Methyl-2-oxobutanoic acid <=> L-Valine. L-Valine + 2-Oxoglutarate <=> 3-Methyl-2-oxobutanoic acid + L-Glutamate (R01214, EC 2.6.1.42). Catalysed by branched-chain amino acid aminotransferase: BF3285c2_0200.
6. New starting compound: 2-Oxobutanoate => (S)-2-Aceto-2-hydroxybutanoate. Pyruvate + 2-Oxobutanoate <=> (S)-2-Aceto-2-hydroxybutanoate + CO2 (R08648, EC 2.2.1.6). Catalysed by acetolactate synthase I/II/III large subunit: BF3285c1_2200, BF3285c2_0474; acetolactate synthase I/III small subunit: ilvH.
7. (S)-2-Aceto-2-hydroxybutanoate <=> (R)-3-Hydroxy-3-methyl-2-oxopentanoate (R05069, EC 1.1.1.86). Catalysed by ketol-acid reductoisomerase: ilvC.
8. (R)-3-Hydroxy-3-methyl-2-oxopentanoate => (R)-2,3-Dihydroxy-3-methylpentanoate. (R)-2,3-Dihydroxy-3-methylpentanoate + NADP+ <=> (R)-3-Hydroxy-3-methyl-2-oxopentanoate + NADPH + H+ (R05068, EC 1.1.1.86). Catalysed by ketol-acid reductoisomerase: ilvC.
9. (R)-2,3-Dihydroxy-3-methylpentanoate => (S)-3-Methyl-2-oxopentanoic acid. (R)-2,3-Dihydroxy-3-methylpentanoate <=> (S)-3-Methyl-2-oxopentanoic acid + H2O (R05070, EC 4.2.1.9). Catalysed by dihydroxy-acid dehydratase: BF3285c1_0585.
10. (S)-3-Methyl-2-oxopentanoic acid <=> L-Isoleucine. L-Isoleucine + 2-Oxoglutarate <=> (S)-3-Methyl-2-oxopentanoic acid + L-Glutamate (R02199, EC 2.6.1.42). Catalysed by branched-chain amino acid aminotransferase: BF3285c2_0200.

## Reaction sequence 2
1. L-Aspartate => 4-Phospho-L-aspartate. ATP + L-Aspartate <=> ADP + 4-Phospho-L-aspartate (R00480, EC 2.7.2.4). Catalysed by aspartate kinase: BF3285c1_0998.
2. 4-Phospho-L-aspartate => L-Aspartate 4-semialdehyde. L-Aspartate 4-semialdehyde + Orthophosphate + NADP+ <=> 4-Phospho-L-aspartate + NADPH + H+ (R02291, EC 1.2.1.11). Catalysed by aspartate-semialdehyde dehydrogenase: asd (BF3285c2_0411).
3. L-Aspartate 4-semialdehyde => (2S,4S)-4-Hydroxy-2,3,4,5-tetrahydrodipicolinate. L-Aspartate 4-semialdehyde + Pyruvate <=> (2S,4S)-4-Hydroxy-2,3,4,5-tetrahydrodipicolinate + H2O (R10147, EC 4.3.3.7). Catalysed by 4-hydroxy-tetrahydrodipicolinate synthase: BF3285c1_1446.
4. (2S,4S)-4-Hydroxy-2,3,4,5-tetrahydrodipicolinate => 2,3,4,5-Tetrahydrodipicolinate. 2,3,4,5-Tetrahydrodipicolinate + NAD+ + H2O <=> (2S,4S)-4-Hydroxy-2,3,4,5-tetrahydrodipicolinate + NADH + H+ (R04198, EC 1.17.1.8). Catalysed by 4-hydroxy-tetrahydrodipicolinate reductase: dapB (BF3285c2_0581). Alternatively: 2,3,4,5-Tetrahydrodipicolinate + NADP+ + H2O <=> (2S,4S)-4-Hydroxy-2,3,4,5-tetrahydrodipicolinate + NADPH + H+ (R04199, EC 1.17.1.8). Catalysed by 4-hydroxy-tetrahydrodipicolinate reductase: dapB.
5. 2,3,4,5-Tetrahydrodipicolinate => N-Succinyl-2-L-amino-6-oxoheptanedioate. Succinyl-CoA + 2,3,4,5-Tetrahydrodipicolinate + H2O <=> CoA + N-Succinyl-2-L-amino-6-oxoheptanedioate (R04365, EC 2.3.1.117). Catalysed by 2,3,4,5-tetrahydropyridine-2,6-dicarboxylate N-succinyltransferase: dapD (BF3285c2_0558).
6. N-Succinyl-2-L-amino-6-oxoheptanedioate => N-Succinyl-LL-2,6-diaminoheptanedioate. N-Succinyl-LL-2,6-diaminoheptanedioate + 2-Oxoglutarate <=> N-Succinyl-2-L-amino-6-oxoheptanedioate + L-Glutamate (R04475, EC 2.6.1.17). Catalysed by acetylornithine/N-succinyldiaminopimelate aminotransferase: BF3285c1_0378.
7. N-Succinyl-LL-2,6-diaminoheptanedioate => LL-2,6-Diaminoheptanedioate. N-Succinyl-LL-2,6-diaminoheptanedioate + H2O <=> Succinate + LL-2,6-Diaminoheptanedioate (R02734, EC 3.5.1.18). Catalysed by succinyl-diaminopimelate desuccinylase: BF3285c2_0561.
8. LL-2,6-Diaminoheptanedioate <=> meso-2,6-Diaminoheptanedioate (R02735, EC 5.1.1.7). Catalysed by diaminopimelate epimerase: dapF (BF3285c1_0619).
9. meso-2,6-Diaminoheptanedioate => L-Lysine. meso-2,6-Diaminoheptanedioate <=> L-Lysine + CO2 (R00451, EC 4.1.1.20). Catalysed by diaminopimelate decarboxylase: BF3285c1_0671.

## Reaction sequence 3
1. 5-Phospho-alpha-D-ribose 1-diphosphate => 1-(5-Phospho-D-ribosyl)-ATP. 1-(5-Phospho-D-ribosyl)-ATP + Diphosphate <=> ATP + 5-Phospho-alpha-D-ribose 1-diphosphate (R01071, EC 2.4.2.17). Catalysed by ATP phosphoribosyltransferase: hisG (BF3285c2_0866); ATP phosphoribosyltransferase regulatory subunit: hisZ (BF3285c2_0865).
2. 1-(5-Phospho-D-ribosyl)-ATP => Phosphoribosyl-AMP. 1-(5-Phospho-D-ribosyl)-ATP + H2O <=> Phosphoribosyl-AMP + Diphosphate (R04035, EC 3.6.1.31). Catalysed by phosphoribosyl-ATP pyrophosphohydrolase: hisE (BF3285c1_0777).
3. Phosphoribosyl-AMP => 5-(5-Phospho-D-ribosylaminoformimino)-1-(5-phosphoribosyl)-imidazole-4-carboxamide. Phosphoribosyl-AMP + H2O <=> 5-(5-Phospho-D-ribosylaminoformimino)-1-(5-phosphoribosyl)-imidazole-4-carboxamide (R04037, EC 3.5.4.19). Catalysed by phosphoribosyl-AMP cyclohydrolase: hisI (BF3285c1_1892).
4. 5-(5-Phospho-D-ribosylaminoformimino)-1-(5-phosphoribosyl)-imidazole-4-carboxamide <=> N-(5'-Phospho-D-1'-ribulosylformimino)-5-amino-1-(5''-phospho-D-ribosyl)-4-imidazolecarboxamide (R04640, EC 5.3.1.16). Catalysed by phosphoribosylformimino-5-aminoimidazole carboxamide ribotide isomerase: hisA (BF3285c1_0775).
5. N-(5'-Phospho-D-1'-ribulosylformimino)-5-amino-1-(5''-phospho-D-ribosyl)-4-imidazolecarboxamide => D-erythro-1-(Imidazol-4-yl)glycerol 3-phosphate. N-(5'-Phospho-D-1'-ribulosylformimino)-5-amino-1-(5''-phospho-D-ribosyl)-4-imidazolecarboxamide + L-Glutamine <=> D-erythro-1-(Imidazol-4-yl)glycerol 3-phosphate + 1-(5'-Phosphoribosyl)-5-amino-4-imidazolecarboxamide + L-Glutamate (R04558, EC 4.3.2.10). Catalysed by imidazole glycerol-phosphate synthase subunit HisF: BF3285c1_0776; imidazole glycerol-phosphate synthase subunit HisH: hisH (BF3285c1_0774).
6. D-erythro-1-(Imidazol-4-yl)glycerol 3-phosphate => 3-(Imidazol-4-yl)-2-oxopropyl phosphate. D-erythro-1-(Imidazol-4-yl)glycerol 3-phosphate <=> 3-(Imidazol-4-yl)-2-oxopropyl phosphate + H2O (R03457, EC 4.2.1.19). Catalysed by imidazoleglycerol-phosphate dehydratase: hisB (BF3285c1_0772).
7. 3-(Imidazol-4-yl)-2-oxopropyl phosphate => L-Histidinol phosphate. L-Histidinol phosphate + 2-Oxoglutarate <=> 3-(Imidazol-4-yl)-2-oxopropyl phosphate + L-Glutamate (R03243, EC 2.6.1.9). Catalysed by histidinol-phosphate aminotransferase: BF3285c1_0676, BF3285c1_1434.
8. L-Histidinol phosphate => L-Histidinol. L-Histidinol phosphate + H2O <=> L-Histidinol + Orthophosphate (R03013, EC 3.1.3.15). Catalysed by histidinol-phosphatase: BF3285c2_0749.
9. L-Histidinol => L-Histidinal. L-Histidinol + NAD+ <=> L-Histidinal + NADH + H+ (R03012, EC 1.1.1.23). Catalysed by histidinol dehydrogenase: hisD (BF3285c1_0431).
10. L-Histidinal => L-Histidine. L-Histidinal + H2O + NAD+ <=> L-Histidine + NADH + H+ (R01163, EC 1.1.1.23). Catalysed by histidinol dehydrogenase: hisD.

## Reaction sequence 4
1. Phosphoenolpyruvate + D-Erythrose 4-phosphate => 2-Dehydro-3-deoxy-D-arabino-heptonate 7-phosphate. Phosphoenolpyruvate + D-Erythrose 4-phosphate + H2O <=> 2-Dehydro-3-deoxy-D-arabino-heptonate 7-phosphate + Orthophosphate (R01826, EC 2.5.1.54). Catalysed by 3-deoxy-7-phosphoheptulonate synthase: dhs (BF3285c1_1823).
2. 2-Dehydro-3-deoxy-D-arabino-heptonate 7-phosphate => 3-Dehydroquinate. 2-Dehydro-3-deoxy-D-arabino-heptonate 7-phosphate <=> 3-Dehydroquinate + Orthophosphate (R03083, EC 4.2.3.4). Catalysed by 3-dehydroquinate synthase: aroB (BF3285c1_0716).
3. 3-Dehydroquinate => 3-Dehydroshikimate. 3-Dehydroquinate <=> 3-Dehydroshikimate + H2O (R03084, EC 4.2.1.10). Catalysed by 3-dehydroquinate dehydratase II: aroQ (BF3285c1_1699).
4. 3-Dehydroshikimate => Shikimate. Shikimate + NADP+ <=> 3-Dehydroshikimate + NADPH + H+ (R02413, EC 1.1.1.25). Catalysed by shikimate dehydrogenase: BF3285c1_0759.
5. Shikimate => Shikimate 3-phosphate. ATP + Shikimate <=> ADP + Shikimate 3-phosphate (R02412, EC 2.7.1.71). Catalysed by shikimate kinase: aroK (BF3285c1_0717).
6. Shikimate 3-phosphate => 5-O-(1-Carboxyvinyl)-3-phosphoshikimate. Phosphoenolpyruvate + Shikimate 3-phosphate <=> Orthophosphate + 5-O-(1-Carboxyvinyl)-3-phosphoshikimate (R03460, EC 2.5.1.19). Catalysed by 3-phosphoshikimate 1-carboxyvinyltransferase: aroA (BF3285c1_0900).
7. 5-O-(1-Carboxyvinyl)-3-phosphoshikimate => Chorismate. 5-O-(1-Carboxyvinyl)-3-phosphoshikimate <=> Chorismate + Orthophosphate (R01714, EC 4.2.3.5). Catalysed by chorismate synthase: aroC (BF3285c1_1319).

## Reaction sequence 5
1. Chorismate => Anthranilate. Chorismate + Ammonia <=> Anthranilate + Pyruvate + H2O (R00985, EC 4.1.3.27). Catalysed by anthranilate synthase: BF3285c1_0306. Alternatively: Chorismate + L-Glutamine <=> Anthranilate + Pyruvate + L-Glutamate (R00986, EC 4.1.3.27). Catalysed by anthranilate synthase: BF3285c1_0306.
2. Anthranilate => N-(5-Phospho-D-ribosyl)anthranilate. N-(5-Phospho-D-ribosyl)anthranilate + Diphosphate <=> Anthranilate + 5-Phospho-alpha-D-ribose 1-diphosphate (R01073, EC 2.4.2.18). Catalysed by anthranilate phosphoribosyltransferase: trpD (BF3285c1_1953).
3. N-(5-Phospho-D-ribosyl)anthranilate <=> 1-(2-Carboxyphenylamino)-1-deoxy-D-ribulose 5-phosphate (R03509, EC 5.3.1.24). Catalysed by phosphoribosylanthranilate isomerase: trpF (BF3285c1_0799).
4. 1-(2-Carboxyphenylamino)-1-deoxy-D-ribulose 5-phosphate => Indoleglycerol phosphate. 1-(2-Carboxyphenylamino)-1-deoxy-D-ribulose 5-phosphate <=> Indoleglycerol phosphate + CO2 + H2O (R03508, EC 4.1.1.48). Catalysed by indole-3-glycerol phosphate synthase: trpC (BF3285c1_1954).
5. Indoleglycerol phosphate => L-Tryptophan. L-Serine + Indoleglycerol phosphate <=> L-Tryptophan + D-Glyceraldehyde 3-phosphate + H2O (R02722, EC 4.2.1.20). Catalysed by tryptophan synthase alpha chain: trpA (BF3285c1_0796); tryptophan synthase beta chain: trpB (BF3285c1_0798).

## Reaction sequence 6
1. Glycerone phosphate <=> D-Glyceraldehyde 3-phosphate. D-Glyceraldehyde 3-phosphate <=> Glycerone phosphate (R01015, EC 5.3.1.1). Catalysed by triosephosphate isomerase (TIM): tpiA (BF3285c1_1951).
2. D-Glyceraldehyde 3-phosphate <=> 3-Phospho-D-glyceroyl phosphate. D-Glyceraldehyde 3-phosphate + Orthophosphate + NAD+ <=> 3-Phospho-D-glyceroyl phosphate + NADH + H+ (R01061, EC 1.2.1.12). Catalysed by glyceraldehyde 3-phosphate dehydrogenase (phosphorylating): gap (BF3285c1_1134).
3. 3-Phospho-D-glyceroyl phosphate <=> 3-Phospho-D-glycerate. ATP + 3-Phospho-D-glycerate <=> ADP + 3-Phospho-D-glyceroyl phosphate (R01512, EC 2.7.2.3). Catalysed by phosphoglycerate kinase: pgk (BF3285c1_1133).
4. 3-Phospho-D-glycerate <=> 2-Phospho-D-glycerate. 2-Phospho-D-glycerate <=> 3-Phospho-D-glycerate (R01518, EC 5.4.2.11). Catalysed by 2,3-bisphosphoglycerate-dependent phosphoglycerate mutase: gpm (BF3285c2_0580).
5. 2-Phospho-D-glycerate <=> Phosphoenolpyruvate. 2-Phospho-D-glycerate <=> Phosphoenolpyruvate + H2O (R00658, EC 4.2.1.11). Catalysed by enolase 1/2/3: eno (BF3285c1_1943).
6. Phosphoenolpyruvate => Pyruvate. ATP + Pyruvate <=> ADP + Phosphoenolpyruvate (R00200, EC 2.7.1.40). Catalysed by pyruvate kinase: pyk (BF3285c1_1112).

## Reaction sequence 7
1. L-Aspartate => 4-Phospho-L-aspartate. Reaction R00480 (BF3285c1_0998), as in step 1 of reaction sequence 2.
2. 4-Phospho-L-aspartate => L-Aspartate 4-semialdehyde. Reaction R02291 (asd), as in step 2 of reaction sequence 2.
3. L-Aspartate 4-semialdehyde => L-Homoserine. L-Homoserine + NAD+ <=> L-Aspartate 4-semialdehyde + NADH + H+ (R01773, EC 1.1.1.3). Catalysed by homoserine dehydrogenase: hom (BF3285c1_2084). Alternatively: L-Homoserine + NADP+ <=> L-Aspartate 4-semialdehyde + NADPH + H+ (R01775, EC 1.1.1.3). Catalysed by homoserine dehydrogenase: hom.
4. L-Homoserine => O-Phospho-L-homoserine. ATP + L-Homoserine <=> ADP + O-Phospho-L-homoserine (R01771, EC 2.7.1.39). Catalysed by homoserine kinase type II: thrB (BF3285c1_1368).
5. O-Phospho-L-homoserine => L-Threonine. O-Phospho-L-homoserine + H2O <=> L-Threonine + Orthophosphate (R01466, EC 4.2.3.1). Catalysed by threonine synthase: thrC (BF3285c1_0271).

## Reaction sequence 8
1. L-Glutamate => N-Acetyl-L-glutamate. Acetyl-CoA + L-Glutamate <=> CoA + N-Acetyl-L-glutamate (R00259, EC 2.3.1.1). Catalysed by glutamate N-acetyltransferase / amino-acid N-acetyltransferase: argJ (BF3285c1_0628).
2. N-Acetyl-L-glutamate => N-Acetyl-L-glutamate 5-phosphate. ATP + N-Acetyl-L-glutamate <=> ADP + N-Acetyl-L-glutamate 5-phosphate (R02649, EC 2.7.2.8). Catalysed by acetylglutamate kinase: argB (BF3285c2_0555).
3. N-Acetyl-L-glutamate 5-phosphate => N-Acetyl-L-glutamate 5-semialdehyde. N-Acetyl-L-glutamate 5-semialdehyde + Orthophosphate + NADP+ <=> N-Acetyl-L-glutamate 5-phosphate + NADPH + H+ (R03443, EC 1.2.1.38). Catalysed by N-acetyl-gamma-glutamyl-phosphate reductase: argC (BF3285c1_1577).
4. N-Acetyl-L-glutamate 5-semialdehyde => N-Acetylornithine. N-Acetylornithine + 2-Oxoglutarate <=> N-Acetyl-L-glutamate 5-semialdehyde + L-Glutamate (R02283, EC 2.6.1.11). Catalysed by acetylornithine/N-succinyldiaminopimelate aminotransferase: BF3285c1_0378.
5. N-Acetylornithine => L-Ornithine. N-Acetylornithine + L-Glutamate <=> L-Ornithine + N-Acetyl-L-glutamate (R02282, EC 2.3.1.35). Catalysed by glutamate N-acetyltransferase / amino-acid N-acetyltransferase: argJ.

## Reaction sequence 9
1. D-Fructose 6-phosphate + D-Glyceraldehyde 3-phosphate <=> D-Erythrose 4-phosphate + D-Xylulose 5-phosphate (R01067, EC 2.2.1.1). Catalysed by transketolase: tkt (BF3285c1_1135).
2. D-Erythrose 4-phosphate + D-Fructose 6-phosphate <=> Sedoheptulose 7-phosphate + D-Glyceraldehyde 3-phosphate. Sedoheptulose 7-phosphate + D-Glyceraldehyde 3-phosphate <=> D-Erythrose 4-phosphate + D-Fructose 6-phosphate (R08575, EC 2.2.1.2). Catalysed by transaldolase: BF3285c1_1065.
3. Sedoheptulose 7-phosphate + D-Glyceraldehyde 3-phosphate <=> D-Ribose 5-phosphate + D-Xylulose 5-phosphate (R01641, EC 2.2.1.1). Catalysed by transketolase: tkt.
4. D-Xylulose 5-phosphate <=> D-Ribulose 5-phosphate. D-Ribulose 5-phosphate <=> D-Xylulose 5-phosphate (R01529, EC 5.1.3.1). Catalysed by ribulose-phosphate 3-epimerase: rpe (BF3285c1_1633).
5. D-Ribulose 5-phosphate <=> D-Ribose 5-phosphate. D-Ribose 5-phosphate <=> D-Ribulose 5-phosphate (R01056, EC 5.3.1.6). Catalysed by ribose 5-phosphate isomerase A: rpiA (BF3285c1_1820).

## Reaction sequence 10
1. 3-Phospho-D-glycerate <=> 3-Phosphonooxypyruvate. 3-Phospho-D-glycerate + NAD+ <=> 3-Phosphonooxypyruvate + NADH + H+ (R01513, EC 1.1.1.95). Catalysed by D-3-phosphoglycerate dehydrogenase / 2-oxoglutarate reductase: BF3285c1_1173, BF3285c2_0010, BF3285c2_1051.
2. 3-Phosphonooxypyruvate <=> O-Phospho-L-serine. O-Phospho-L-serine + 2-Oxoglutarate <=> 3-Phosphonooxypyruvate + L-Glutamate (R04173, EC 2.6.1.52). Catalysed by phosphoserine aminotransferase: serC (BF3285c1_1172).
3. O-Phospho-L-serine => L-Serine. O-Phospho-L-serine + H2O <=> L-Serine + Orthophosphate (R00582, EC 3.1.3.3). Catalysed by phosphoserine phosphatase: serB (BF3285c1_2202).

## Reaction sequence 11
1. Oxaloacetate + Acetyl-CoA => Citrate. Citrate + CoA <=> Acetyl-CoA + H2O + Oxaloacetate (R00351, EC 2.3.3.1). Catalysed by citrate synthase: gltA (BF3285c1_1960).
2. Citrate => Isocitrate. Citrate <=> cis-Aconitate + H2O (R01325, EC 4.2.1.3). Catalysed by aconitate hydratase: BF3285c1_0591. Then: Isocitrate <=> cis-Aconitate + H2O (R01900, EC 4.2.1.3). Catalysed by aconitate hydratase: BF3285c1_0591. Alternatively: Citrate <=> Isocitrate (R01324, EC 4.2.1.3). Catalysed by aconitate hydratase: BF3285c1_0591.
3. Isocitrate => 2-Oxoglutarate. Isocitrate + NADP+ <=> Oxalosuccinate + NADPH + H+ (R01899, EC 1.1.1.42). Catalysed by isocitrate dehydrogenase: BF3285c1_2012. Then: Oxalosuccinate <=> 2-Oxoglutarate + CO2 (R00268, EC 1.1.1.42). Catalysed by isocitrate dehydrogenase: BF3285c1_2012. Alternatively: Isocitrate + NADP+ <=> 2-Oxoglutarate + CO2 + NADPH + H+ (R00267, EC 1.1.1.42). Catalysed by isocitrate dehydrogenase: BF3285c1_2012.

## Reaction sequence 12
1. L-Glutamate => L-Glutamyl 5-phosphate. ATP + L-Glutamate <=> ADP + L-Glutamyl 5-phosphate (R00239, EC 2.7.2.11). Catalysed by glutamate 5-kinase: proB (BF3285c1_1026).
2. L-Glutamyl 5-phosphate => L-Glutamate 5-semialdehyde. L-Glutamate 5-semialdehyde + Orthophosphate + NADP+ <=> L-Glutamyl 5-phosphate + NADPH + H+ (R03313, EC 1.2.1.41). Catalysed by glutamate-5-semialdehyde dehydrogenase: proA (BF3285c1_1027).
3. L-Glutamate 5-semialdehyde => (S)-1-Pyrroline-5-carboxylate. L-Glutamate 5-semialdehyde <=> (S)-1-Pyrroline-5-carboxylate + H2O (R03314). Non-enzymatic.
4. (S)-1-Pyrroline-5-carboxylate => L-Proline. L-Proline + NADP+ <=> (S)-1-Pyrroline-5-carboxylate + NADPH + H+ (R01251, EC 1.5.1.2). Catalysed by pyrroline-5-carboxylate reductase: proC (BF3285c2_0317).

## Reaction sequence 13
1. Carbamoyl phosphate + L-Ornithine => L-Citrulline. Carbamoyl phosphate + L-Ornithine <=> Orthophosphate + L-Citrulline (R01398, EC 2.1.3.3). Catalysed by ornithine carbamoyltransferase: BF3285c1_0377.
2. L-Citrulline + L-Aspartate => N-(L-Arginino)succinate. ATP + L-Citrulline + L-Aspartate <=> AMP + Diphosphate + N-(L-Arginino)succinate (R01954, EC 6.3.4.5). Catalysed by argininosuccinate synthase: argG (BF3285c1_0948).
3. N-(L-Arginino)succinate => L-Arginine + Fumarate. N-(L-Arginino)succinate <=> Fumarate + L-Arginine (R01086, EC 4.3.2.1). Catalysed by argininosuccinate lyase: BF3285c1_0669.

## Reaction sequence 14
1. L-Serine => O-Acetyl-L-serine. L-Serine + Acetyl-CoA <=> O-Acetyl-L-serine + CoA (R00586, EC 2.3.1.30). Catalysed by serine O-acetyltransferase: cysE (BF3285c1_2074).
2. O-Acetyl-L-serine + Hydrogen sulfide => L-Cysteine. O-Acetyl-L-serine + Hydrogen sulfide <=> L-Cysteine + Acetate (R00897, EC 2.5.1.47). Catalysed by cysteine synthase: BF3285c1_0652, BF3285c1_1866.

## Reaction sequence 15 (genes listed for only part of it)
1. L-Aspartate => 4-Phospho-L-aspartate. Reaction R00480 (BF3285c1_0998), as in step 1 of reaction sequence 2.
2. 4-Phospho-L-aspartate => L-Aspartate 4-semialdehyde. Reaction R02291 (asd), as in step 2 of reaction sequence 2.
3. L-Aspartate 4-semialdehyde => L-Homoserine. Reaction R01773 (hom), as in step 3 of reaction sequence 7. Alternatively: Reaction R01775 (hom), as in step 3 of reaction sequence 7.
4. L-Homoserine => O-Succinyl-L-homoserine. Succinyl-CoA + L-Homoserine <=> CoA + O-Succinyl-L-homoserine (R01777, EC 2.3.1.46). Catalysed by homoserine O-succinyltransferase/O-acetyltransferase: metA (BF3285c2_0039).
5. O-Succinyl-L-homoserine => L-Cystathionine. Reaction R03260. No gene is listed for this step.
6. From the product of step 3: L-Homoserine => O-Phospho-L-homoserine. Reaction R01771 (thrB), as in step 4 of reaction sequence 7.
7. O-Phospho-L-homoserine => L-Cystathionine. Reaction R13363. No gene is listed for this step.
8. L-Cystathionine => L-Homocysteine. L-Cystathionine + H2O <=> L-Homocysteine + Ammonia + Pyruvate (R01286, EC 4.4.1.13). Catalysed by cysteine-S-conjugate beta-lyase: BF3285c1_1528.
9. L-Homocysteine => L-Methionine. 5-Methyltetrahydrofolate + L-Homocysteine <=> Tetrahydrofolate + L-Methionine (R00946, EC 2.1.1.13). Catalysed by 5-methyltetrahydrofolate--homocysteine methyltransferase: metH (BF3285c1_0494).

## Reaction sequence 16
1. Chorismate <=> Prephenate (R01715, EC 5.4.99.5). Catalysed by chorismate mutase: BF3285c1_1045.
2. Prephenate => Phenylpyruvate. Prephenate <=> Phenylpyruvate + H2O + CO2 (R01373, EC 4.2.1.51). Catalysed by prephenate dehydratase: pheA (BF3285c1_0913).
3. Phenylpyruvate => L-Phenylalanine. L-Phenylalanine + 2-Oxoglutarate <=> Phenylpyruvate + L-Glutamate (R00694, EC 2.6.1.1, 2.6.1.9). Catalysed by aspartate aminotransferase: BF3285c1_0096; histidinol-phosphate aminotransferase: BF3285c1_0676, BF3285c1_1434.

## Reaction sequence 17 (genes listed for only part of it)
1. Pyruvate => (R)-2-Methylmalate. Reaction R07399. No gene is listed for this step.
2. (R)-2-Methylmalate => 2-Methylmaleate. (R)-2-Methylmalate <=> 2-Methylmaleate + H2O (R03896, EC 4.2.1.35). Catalysed by 3-isopropylmalate/(R)-2-methylmalate dehydratase large subunit: leuC (BF3285c1_0595); 3-isopropylmalate/(R)-2-methylmalate dehydratase small subunit: leuD (BF3285c2_0407).
3. 2-Methylmaleate => D-erythro-3-Methylmalate. 2-Methylmaleate + H2O <=> D-erythro-3-Methylmalate (R03898, EC 4.2.1.35). Catalysed by 3-isopropylmalate/(R)-2-methylmalate dehydratase large subunit: leuC; 3-isopropylmalate/(R)-2-methylmalate dehydratase small subunit: leuD.
4. D-erythro-3-Methylmalate => 2-Oxobutanoate. 2-Oxobutanoate + CO2 + NADH + H+ <=> D-erythro-3-Methylmalate + NAD+ (R00994, EC 1.1.1.85). Catalysed by 3-isopropylmalate dehydrogenase: leuB (BF3285c2_0414).

## Further reactions
  L-Threonine => 2-Oxobutanoate. L-Threonine <=> 2-Oxobutanoate + Ammonia (R00996, EC 4.3.1.19). Catalysed by threonine dehydratase: BF3285c1_1864.
  L-Methionine => S-Adenosyl-L-methionine. Orthophosphate + Diphosphate + S-Adenosyl-L-methionine <=> ATP + L-Methionine + H2O (R00177, EC 2.5.1.6). Catalysed by S-adenosylmethionine synthetase: metK (BF3285c1_0846).
  S-Adenosyl-L-homocysteine => S-Ribosyl-L-homocysteine. S-Adenosyl-L-homocysteine + H2O <=> S-Ribosyl-L-homocysteine + Adenine (R00194, EC 3.2.2.9). Catalysed by adenosylhomocysteine nucleosidase: BF3285c2_1014.
  L-Arginine => L-Ornithine + Urea. L-Arginine + H2O <=> L-Ornithine + Urea (R00551, EC 3.5.3.1). Catalysed by arginase: BF3285c2_0423.
  D-Fructose 1,6-bisphosphate <=> D-Glyceraldehyde 3-phosphate. D-Fructose 1,6-bisphosphate <=> Glycerone phosphate + D-Glyceraldehyde 3-phosphate (R01068, EC 4.1.2.13). Catalysed by fructose-bisphosphate aldolase, class II: fbaA (BF3285c2_0395).
  Prephenate => 3-(4-Hydroxyphenyl)pyruvate. Prephenate + NAD+ <=> 3-(4-Hydroxyphenyl)pyruvate + CO2 + NADH + H+ (R01728, EC 1.3.1.12). Catalysed by cyclohexadieny/prephenate dehydrogenase: tyrC (BF3285c1_0677).
  3-(4-Hydroxyphenyl)pyruvate => L-Tyrosine. L-Tyrosine + 2-Oxoglutarate <=> 3-(4-Hydroxyphenyl)pyruvate + L-Glutamate (R00734, EC 2.6.1.1, 2.6.1.9). Catalysed by aspartate aminotransferase: BF3285c1_0096; histidinol-phosphate aminotransferase: BF3285c1_0676, BF3285c1_1434.
  L-Arogenate => L-Tyrosine. L-Arogenate + NAD+ <=> L-Tyrosine + CO2 + NADH + H+ (R00732, EC 1.3.1.43). Catalysed by cyclohexadieny/prephenate dehydrogenase: tyrC.
  L-Arogenate => L-Phenylalanine. L-Arogenate <=> L-Phenylalanine + H2O + CO2 (R00691, EC 4.2.1.51). Catalysed by prephenate dehydratase: pheA.
  D-Ribose 5-phosphate => 5-Phospho-alpha-D-ribose 1-diphosphate. ATP + D-Ribose 5-phosphate <=> AMP + 5-Phospho-alpha-D-ribose 1-diphosphate (R01049, EC 2.7.6.1). Catalysed by ribose-phosphate pyrophosphokinase: prsA (BF3285c1_1414).
  Pyruvate => Oxaloacetate. ATP + Pyruvate + HCO3- <=> ADP + Orthophosphate + Oxaloacetate (R00344, EC 6.4.1.1). Catalysed by pyruvate carboxylase: BF3285c1_1085.
  3-Methyl-2-oxobutanoic acid => alpha-Isopropylmalate. alpha-Isopropylmalate + CoA <=> Acetyl-CoA + 3-Methyl-2-oxobutanoic acid + H2O (R01213, EC 2.3.3.13). Catalysed by 2-isopropylmalate synthase: leuA (BF3285c1_0304), BF3285c1_1475, BF3285c1_1476, BF3285c1_1477.
  alpha-Isopropylmalate => (2R,3S)-3-Isopropylmalate. (2R,3S)-3-Isopropylmalate <=> alpha-Isopropylmalate (R10170, EC 4.2.1.33). Catalysed by 3-isopropylmalate/(R)-2-methylmalate dehydratase large subunit: leuC; 3-isopropylmalate/(R)-2-methylmalate dehydratase small subunit: leuD.
  (2R,3S)-3-Isopropylmalate => 4-Methyl-2-oxopentanoate. (2R,3S)-3-Isopropylmalate + NAD+ <=> 4-Methyl-2-oxopentanoate + CO2 + NADH + H+ (R10052, EC 1.1.1.85). Catalysed by 3-isopropylmalate dehydrogenase: leuB.
  L-Aspartate <=> Oxaloacetate. L-Aspartate + 2-Oxoglutarate <=> Oxaloacetate + L-Glutamate (R00355, EC 2.6.1.1). Catalysed by aspartate aminotransferase: BF3285c1_0096.
  L-Glutamate => L-Glutamine. ATP + L-Glutamate + Ammonia <=> ADP + Orthophosphate + L-Glutamine (R00253, EC 6.3.1.2). Catalysed by glutamine synthetase: BF3285c1_1815, BF3285c2_0266, BF3285c2_0303.
  L-Glutamine => L-Glutamate. 2 L-Glutamate + NADP+ <=> L-Glutamine + 2-Oxoglutarate + NADPH + H+ (R00114, EC 1.4.1.13). Catalysed by glutamate synthase (NADPH) large chain: gltB (BF3285c2_0743); glutamate synthase (NADPH) small chain: gltD (BF3285c2_0742).
  L-Threonine <=> Glycine. L-Threonine <=> Glycine + Acetaldehyde (R00751, EC 4.1.2.48). Catalysed by threonine aldolase: BF3285c2_0744.
  Glycine <=> L-Serine. 5,10-Methylenetetrahydrofolate + Glycine + H2O <=> Tetrahydrofolate + L-Serine (R00945, EC 2.1.2.1). Catalysed by glycine hydroxymethyltransferase: glyA (BF3285c1_1549).
  L-Serine => Pyruvate. L-Serine <=> Pyruvate + Ammonia (R00220, EC 4.3.1.17, 4.3.1.19). Catalysed by L-serine dehydratase: sda (BF3285c1_1989); threonine dehydratase: BF3285c1_1864.
  L-Ornithine => L-Proline. L-Ornithine <=> L-Proline + Ammonia (R00671, EC 4.3.1.12). Catalysed by ornithine cyclodeaminase: arcB (BF3285c2_0422).
  (S)-1-Pyrroline-5-carboxylate => L-Proline. L-Proline + NAD+ <=> (S)-1-Pyrroline-5-carboxylate + NADH + H+ (R01248, EC 1.5.1.2). Catalysed by pyrroline-5-carboxylate reductase: proC.
  O-Phospho-L-serine => L-Cysteine. O-Phospho-L-serine + Hydrogen sulfide <=> L-Cysteine + Orthophosphate (R07274, EC 2.5.1.47). Catalysed by cysteine synthase: BF3285c1_0652, BF3285c1_1866.
  L-Histidinol => L-Histidine. L-Histidinol + 2 NAD+ + H2O <=> L-Histidine + 2 NADH + 2 H+ (R01158, EC 1.1.1.23). Catalysed by histidinol dehydrogenase: hisD.
  L-Leucine <=> 4-Methyl-2-oxopentanoate. L-Leucine + 2-Oxoglutarate <=> 4-Methyl-2-oxopentanoate + L-Glutamate (R01090, EC 2.6.1.42). Catalysed by branched-chain amino acid aminotransferase: BF3285c2_0200.

This pathway is Biosynthesis of amino acids - Brucella vulpis.
KEGG pathway bvl01230
Class: Pathway map

This map presents a modular architecture of the biosynthesis pathways of twenty amino acids, which may be viewed as consisting of the core part and its extensions. The core part is the KEGG module for conversion of three-carbon compounds from glyceraldehyde-3P to pyruvate, together with the pathways around serine and glycine. This KEGG module is the most conserved one in the KEGG MODULE database and is found in almost all the completely sequenced genomes. The extensions are the pathways containing the reaction modules RM001, RM033, RM032, and RM002 for biosynthesis of branched-chain amino acids (left) and basic amino acids (bottom), and the pathways for biosynthesis of histidine and aromatic amino acids (top right). It is interesting to note that the so-called essential amino acids that cannot be synthesized in human and other organisms generally appear in these extensions. Furthermore, the bottom extension of basic amino acids appears to be most divergent containing multiple pathways for lysine biosynthesis and multiple gene sets for arginine biosynthesis.

## Modules complete in this genome
  Valine/isoleucine biosynthesis, pyruvate => valine / 2-oxobutanoate => isoleucine (M00019)
  Serine biosynthesis, glycerate-3P => serine (M00020)
  Cysteine biosynthesis, serine => cysteine (M00021)
  Shikimate pathway, phosphoenolpyruvate + erythrose-4P => chorismate (M00022)
  Tryptophan biosynthesis, chorismate => tryptophan (M00023)
  Histidine biosynthesis, PRPP => histidine (M00026)
  Ornithine biosynthesis, glutamate => ornithine (M00028)
  Citrate cycle, first carbon oxidation, oxaloacetate => 2-oxoglutarate (M00010)
  Glycolysis, core module involving three-carbon compounds (M00002)
  PRPP biosynthesis, ribose-5P => PRPP (M00005)
  Pentose phosphate pathway, non-oxidative phase, fructose-6P => ribose-5P (M00007)
  Proline biosynthesis, glutamate => proline (M00015)
  Lysine biosynthesis, succinyl-DAP pathway, aspartate => lysine (M00016)
  Threonine biosynthesis, aspartate => homoserine => threonine (M00018)
  Isoleucine biosynthesis, threonine => 2-oxobutanoate => isoleucine (M00570)
  Leucine biosynthesis, 2-oxoisovalerate => 2-oxoisocaproate (M00432)
  Arginine biosynthesis, ornithine => arginine (M00844)
